AGORA2 Escherichia coli H30: Nucleotide interconversion
Organism: Escherichia coli H30
86 reactions and 72 genes.

reaction | equation | compartment | EC | gene rule | PMID
2,3-Cyclic UMP 3-nucleotidohydrolase | 2,3-cyclic UMP(1-) + H2O => 3-UMP(2-) + H+ | cytosol | 3.1.4.16 | ECH30_RS0113185 | -
2,3-Cyclic CMP 3-nucleotidohydrolase | 2,3-Cyclic CMP + H2O => 3-cmp + H+ | cytosol | 3.1.4.16 | ECH30_RS0113185 | -
2,3-Cyclic AMP 3-nucleotidohydrolase | 2,3-Cyclic AMP + H2O => 3-AMP(2-) + H+ | cytosol | 3.1.4.16 | ECH30_RS0113185 | -
2,3-Cyclic GMP 3-nucleotidohydrolase | 2,3-Cyclic GMP + H2O => 3-GMP + H+ | cytosol | 3.1.4.16 | ECH30_RS0113185 | -
Adenylate Kinase | AMP + ATP <=> 2 ADP | cytosol | 2.7.4.3 | 869673.3.2019_17.peg | -
Adentylate Kinase (GTP) | AMP + GTP <=> ADP + GDP | cytosol | 2.7.4.10, 2.7.4.4 | 869673.3.2019_17.peg | -
Adenylate Cyclase | ATP => 3,5-cyclic AMP(1-) + Diphosphate | cytosol | 4.6.1.1 | (WP_000281680.1 or ECH30_RS0115450 or ECH30_RS0119700) or (WP_000281680.1 or ECH30_RS0115450 or ECH30_RS0119700) | -
3, 5-Cyclic-Nucleotide Phosphodiesterase | 3,5-cyclic AMP(1-) + H2O => AMP + H+ | cytosol | 3.1.4.17, 3.1.4.53 | ECH30_RS0119780 | -
ADPribose Diphosphatase | ADPribose + H2O => AMP + 2 H+ + alpha-D-Ribose 5-phosphate | cytosol | 3.6.1.13 | ECH30_RS0119770 or WP_000917117.1 | -
AMP nucleosidase | AMP + H2O => Adenine + alpha-D-Ribose 5-phosphate | cytosol | 3.2.2.4 | ECH30_RS0101120 or WP_001060244.1 | -
adenine deaminase | Adenine + H2O + H+ => Hypoxanthine + Ammonium | cytosol | 3.5.4.2 | WP_001065705.1 or ECH30_RS0116170 | -
hypoxanthine dehydrogenase | H2O + Hypoxanthine + NAD+ => H+ + NADH + Xanthine | cytosol | 1.17.1.4 | ECH30_RS0110750 or ECH30_RS0120650 or ECH30_RS0120645 or ECH30_RS0120640 | -
Purine-Nucleoside Phosphorylase (Xanthosine) | phosphate + xanthosine <=> alpha-D-Ribose 1-phosphate + Xanthine | cytosol | 2.4.2.-, 2.4.2.1 | ECH30_RS0112405 or WP_000224877.1 | -
Purine-Nucleoside Phosphorylase (Adenosine) | Adenosine + phosphate <=> Adenine + alpha-D-Ribose 1-phosphate | cytosol | 2.4.2.1 | ECH30_RS0112405 or WP_000224877.1 | -
Ap4A hydrolase | P(1),P(4)-bis(5-adenosyl) tetraphosphate(4-) + H2O => 2 ADP + 2 H+ | cytosol | 3.6.1.41 | ECH30_RS0112055 | -
3, 5-Bisphosphate Nucleotidase | H2O + adenosine 3,5-bismonophosphate(4-) => AMP + phosphate | cytosol | 3.1.3.7, 3.1.3.97 | ECH30_RS0113180 | -
3,5-Cyclic-nucleotide 5-nucleotidohydrolase | 3,5-Cyclic nucleotide + H2O <=> Nucleoside 5-phosphate | cytosol | - | ECH30_RS0119780 | -
ATPcytidine 5-Phosphotransferase | ATP + Cytidine => ADP + CMP + H+ | cytosol | 2.7.1.213, 2.7.1.48 | ECH30_RS0125345 or WP_001295424.1 or (WP_000808390.1 or ECH30_RS0121045) | -
cytidine kinase (GTP) | Cytidine + GTP => CMP + GDP + H+ | cytosol | 2.7.1.213, 2.7.1.48 | ECH30_RS0125345 or WP_001295424.1 or (ECH30_RS0121045 or WP_000808390.1) | -
Cytidylate Kinase (CMP) | ATP + CMP <=> ADP + CDP | cytosol | 2.7.4.14, 2.7.4.25 | ECH30_RS0107285 or WP_000125016.1 | -
adenylate kinase (CTP) | AMP + CTP <=> ADP + CDP | cytosol | - | 869673.3.2019_17.peg | -
Nucleoside-Diphosphate Kinase (ATP:CDP) | ATP + CDP <=> ADP + CTP | cytosol | 2.7.4.6 | ECH30_RS0122505 or WP_000963837.1 | -
dCTP deaminase | CTP + H2O + H+ => Ammonium + UTP | cytosol | 3.5.4.13 | ECH30_RS0125350 or WP_001234777.1 | -
CTP Synthase (NH3) | ATP + Ammonium + UTP => ADP + CTP + 2 H+ + phosphate | cytosol | 6.3.4.2 | ECH30_RS0121165 or (ECH30_RS0119115 or WP_000207678.1) | -
ribonucleoside-triphosphate reductase (CTP) | CTP + Reduced thioredoxin => dCTP + H2O + Oxidized thioredoxin | cytosol | 1.17.4.2 | ECH30_RS0113070 | -
adenylate kinase (dCTP) | AMP + dCTP <=> ADP + dCDP | cytosol | - | 869673.3.2019_17.peg | -
Cytidylate Kinase (dCMP) | ATP + dCMP <=> ADP + dCDP | cytosol | 2.7.4.13, 2.7.4.14, 2.7.4.25 | WP_000125016.1 or ECH30_RS0107285 | -
Nucleoside-Diphosphate Kinase (ATP:dCDP) | ATP + dCDP <=> ADP + dCTP | cytosol | 2.7.4.6 | ECH30_RS0122505 or WP_000963837.1 | -
dCTP deaminase | dCTP + H2O + H+ => dUTP + Ammonium | cytosol | 3.5.4.13 | ECH30_RS0125350 or WP_001234777.1 | -
adenylate kinase (dUTP) | AMP + dUTP <=> ADP + dUDP | cytosol | - | 869673.3.2019_17.peg | -
Nucleoside-Diphosphate Kinase (ATP:dUDP) | ATP + dUDP <=> ADP + dUTP | cytosol | 2.7.4.6 | ECH30_RS0122505 or WP_000963837.1 | -
ATP:dUMP Phosphotransferase | ATP + dUMP <=> ADP + dUDP | cytosol | 3.2.1.18 | ECH30_RS0116555 or WP_001301691.1 or ECH30_RS0113785 | -
UTPcytidine 5-phosphotransferase | Cytidine + UTP => CMP + H+ + UDP | cytosol | 2.7.1.48 | ECH30_RS0125345 or WP_001295424.1 or (ECH30_RS0121045 or WP_000808390.1) | -
Nucleoside-Diphosphate Kinase (ATP:UDP) | ATP + UDP <=> ADP + UTP | cytosol | 2.7.4.6 | 869673.3.4673_16.peg | -
ribonucleoside-triphosphate reductase (UTP) | Reduced thioredoxin + UTP => dUTP + H2O + Oxidized thioredoxin | cytosol | 1.17.4.2 | ECH30_RS0113070 | -
Uridine triphosphate:AMP phosphotransferase | AMP + UTP <=> ADP + UDP | cytosol | 2.7.4.10 | 869673.3.2019_17.peg | -
Ribonucleoside-Diphosphate Reductase (CDP) | CDP + Reduced thioredoxin => dCDP + H2O + Oxidized thioredoxin | cytosol | 1.17.4.1 | ECH30_RS0123880 or (ECH30_RS0121715 and ECH30_RS0121705 and ECH30_RS0121710) or ECH30_RS0123885 | -
Deoxyguanylate Kinase (dGMP:ATP) | ATP + dGMP <=> ADP + dGDP | cytosol | 2.7.4.12, 2.7.4.13, 2.7.4.8 | (WP_001301691.1 or ECH30_RS0116555 or ECH30_RS0113785) or (WP_001301691.1 or ECH30_RS0116555 or ECH30_RS0113785) | -
adenylate kinase (dGTP) | AMP + dGTP <=> ADP + dGDP | cytosol | - | 869673.3.2019_17.peg | -
Nucleoside-Diphosphate Kinase (ATP:dGDP) | ATP + dGDP <=> ADP + dGTP | cytosol | 2.7.4.6 | ECH30_RS0122505 or WP_000963837.1 | -
Nucleoside triphosphate tripolyhydrolase | dGTP + H2O => Deoxyguanosine + triphosphate(5-) | cytosol | 3.1.5.1 | WP_000057080.1 | -
adenylate kinase (Inorganic triphosphate) | AMP + triphosphate(5-) <=> ADP + Diphosphate | cytosol | 2.7.4.3 | WP_001220233.1 or ECH30_RS0109695 | -
Deoxyuridine Kinase (ATP:Deoxyuridine) | ATP + Deoxyuridine => ADP + dUMP + H+ | cytosol | 2.7.1.145, 2.7.1.21 | (ECH30_RS0104355 or WP_000068079.1) or WP_001173673.1 | -
Thymidylate Synthase | dUMP + 5,10-Methylenetetrahydrofolate => 7,8-Dihydrofolate + dTMP | cytosol | 2.1.1.45 | 869673.3.4348_20.peg | -
DTMP Kinase | ATP + dTMP => ADP + dTDP | cytosol | 2.7.4.12, 2.7.4.13, 2.7.4.9 | WP_001256997.1 or ECH30_RS0105305 | -
adenylate kinase (dTTP) | AMP + dTTP <=> ADP + dTDP | cytosol | - | 869673.3.2019_17.peg | -
Nucleoside-Diphosphate Kinase (ATP:dTDP) | ATP + dTDP <=> ADP + dTTP | cytosol | 2.7.4.6 | ECH30_RS0122505 or WP_000963837.1 | -
Deoxyuridine Phosphorylase | Deoxyuridine + phosphate <=> 2-Deoxy-D-ribose 1-phosphate + uracil | cytosol | 2.4.2.1, 2.4.2.2, 2.4.2.3, 2.4.2.4 | ECH30_RS0112405 or WP_000224877.1 | -
guanosine-5-triphosphate,3-diphosphate diphosphatase | Guanosine 3-diphosphate 5-triphosphate + H2O => H+ + phosphate + Guanosine 3,5-bis(diphosphate) | cytosol | 3.6.1.40 | WP_001295254.1 or ECH30_RS0115590 | -
guanosine-3,5-bis(diphosphate) 3-diphosphatase | H2O + Guanosine 3,5-bis(diphosphate) => GDP + Diphosphate | cytosol | 3.1.7.2 | ECH30_RS0116545 or ECH30_RS0121145 | -
Inosine hydrolase | H2O + Inosine => Hypoxanthine + D-ribose | cytosol | 3.2.2.8 | ECH30_RS0124205 or ECH30_RS0112160 | -
Nucleoside-Diphosphate Kinase (ATP:GDP) | ATP + GDP <=> ADP + GTP | cytosol | 2.7.4.6 | ECH30_RS0122505 or WP_000963837.1 | -
Nucleoside-Diphosphate Kinase (ATP:DIDP) | ATP + dIDP <=> ADP + dITP(4-) | cytosol | 2.7.4.6 | WP_000963837.1 | -
ATP:nucleoside-phosphate phosphotransferase | ATP + Nucleoside phosphate <=> ADP + Nucleoside diphosphate | cytosol | - | WP_001301691.1 or ECH30_RS0116555 or ECH30_RS0113785 | -
5-Nucleotidase (dAMP) | dAMP(2-) + H2O => 2-deoxyadenosine + phosphate | cytosol | 3.1.3.5, 3.1.3.89 | ECH30_RS0109665 | -
Deoxyadenosine Deaminase | 2-deoxyadenosine + H2O + H+ => Deoxyinosine + Ammonium | cytosol | 3.5.4.4 | ECH30_RS0101690 or WP_000567512.1 | -
5-Nucleotidase (AMP) | AMP + H2O => Adenosine + phosphate | cytosol | 3.1.3.5 | ECH30_RS0109665 | -
Adenosine Kinase | Adenosine + ATP => ADP + AMP + H+ | cytosol | 2.7.1.20, 2.7.1.74 | ECH30_RS0111805 or WP_001269520.1 | -
5-Nucleotidase (dGMP) | dGMP + H2O => Deoxyguanosine + phosphate | cytosol | 3.1.3.5, 3.1.3.89 | ECH30_RS0109665 | -
3, 5-Cyclic-Nucleotide Phosphodiesterase | 3,5-cyclic GMP(1-) + H2O => GMP + H+ | cytosol | 3.1.4.17, 3.1.4.35 | ECH30_RS0119780 | -
Guanylate Kinase (GMP:ATP) | ATP + GMP <=> ADP + GDP | cytosol | 2.7.4.8 | (ECH30_RS0113785 or WP_001301691.1 or ECH30_RS0116555) or (WP_001301691.1 or ECH30_RS0116555 or ECH30_RS0113785) | -
guanylate kinase (GMPdATP) | dATP + GMP <=> dADP + GDP | cytosol | 2.7.4.8 | ECH30_RS0113785 or ECH30_RS0116555 or WP_001301691.1 | -
adenylate kinase (dATP) | AMP + dATP <=> ADP + dADP | cytosol | - | 869673.3.2019_17.peg | -
Nucleoside-Diphosphate Kinase (ATP:dADP) | ATP + dADP <=> ADP + dATP | cytosol | 2.7.4.6 | ECH30_RS0122505 or WP_000963837.1 | -
ATP:AMP Phosphotransferase Ec:2.7.4.11 | ATP + dAMP(2-) <=> ADP + dADP | cytosol | 2.7.4.11 | ECH30_RS0109695 or WP_001220233.1 | -
GMP Reductase | GMP + 2 H+ + NADPH => IMP + NADP+ + Ammonium | cytosol | 1.7.1.7 | 869673.3.2465.peg | -
Adenylosuccinate Synthase | L-aspartate + GTP + IMP => N6-(1,2-Dicarboxyethyl)-AMP + GDP + 2 H+ + phosphate | cytosol | 6.3.4.4 | 869673.3.2801.peg | -
IMP Dehydrogenase | H2O + IMP + NAD+ => H+ + NADH + Xanthosine 5-phosphate | cytosol | 1.1.1.205 | 869673.3.4684_19.peg | -
GMP Synthase | ATP + L-glutamine + H2O + Xanthosine 5-phosphate => AMP + L-glutamate + GMP + 2 H+ + Diphosphate | cytosol | 6.3.5.2 | 869673.3.4683_17.peg | -
5-Nucleotidase (GMP) | GMP + H2O => Guanosine + phosphate | cytosol | 3.1.3.5 | ECH30_RS0109665 | -
Guanosine ribohydrolase | Guanosine + H2O => Guanine + D-ribose | cytosol | 3.2.2.1 | ECH30_RS0112160 or ECH30_RS0124205 | -
guanosine kinase | ATP + Guanosine => ADP + GMP + H+ | cytosol | 2.7.1.73 | ECH30_RS0109680 | -
Guanosine Aminohydrolase | Guanosine + H2O + H+ <=> Ammonium + xanthosine | cytosol | 3.5.4.15 | ECH30_RS0125580 | -
Xanthosine hydrolase | H2O + xanthosine => D-ribose + Xanthine | cytosol | 3.2.2.8 | ECH30_RS0124205 or ECH30_RS0112160 | -
5-Nucleotidase (XMP) | H2O + Xanthosine 5-phosphate => phosphate + xanthosine | cytosol | 3.1.3.5 | ECH30_RS0109665 | -
Ribonucleoside-Diphosphate Reductase (ADP) | ADP + Reduced thioredoxin => dADP + H2O + Oxidized thioredoxin | cytosol | 1.17.4.1 | ECH30_RS0123880 or (ECH30_RS0121710 and ECH30_RS0121715 and ECH30_RS0121705) or ECH30_RS0123885 | -
Ribonucleoside-Diphosphate Reductase (GDP) | GDP + Reduced thioredoxin => dGDP + H2O + Oxidized thioredoxin | cytosol | 1.17.4.1 | ECH30_RS0123880 or (ECH30_RS0121715 and ECH30_RS0121705 and ECH30_RS0121710) or ECH30_RS0123885 | -
Ribonucleoside-Diphosphate Reductase (UDP) | Reduced thioredoxin + UDP => dUDP + H2O + Oxidized thioredoxin | cytosol | 1.17.4.1 | ECH30_RS0123880 or (ECH30_RS0121710 and ECH30_RS0121715 and ECH30_RS0121705) or ECH30_RS0123885 | -
ribonucleoside-triphosphate reductase (ATP) | ATP + Reduced thioredoxin => dATP + H2O + Oxidized thioredoxin | cytosol | 1.17.4.2 | ECH30_RS0113070 | -
ribonucleoside-triphosphate reductase (GTP) | GTP + Reduced thioredoxin => dGTP + H2O + Oxidized thioredoxin | cytosol | 1.17.4.2 | ECH30_RS0113070 | -
Sulfate Adenylyltransferase | ATP + H+ + sulfate => 5-adenylyl sulfate(2-) + Diphosphate | cytosol | 2.7.7.4 | 869673.3.4431_10.peg or 869673.3.4432_9.peg | -
Adenylyl-Sulfate Kinase | 5-adenylyl sulfate(2-) + ATP => ADP + H+ + Phosphoadenosine phosphosulfate | cytosol | 2.7.1.25 | 869673.3.4433.peg | -
Thymidine Kinase (ATP:Thymidine) | ATP + Thymidine => ADP + dTMP + H+ | cytosol | 2.7.1.145, 2.7.1.21 | (WP_000068079.1 or ECH30_RS0104355) or WP_001173673.1 | -
UMP Kinase | ATP + UMP <=> ADP + UDP | cytosol | 2.7.4.14, 2.7.4.22, 2.7.4.4 | (ECH30_RS0109695 or WP_001220233.1) or (ECH30_RS0116555 or WP_001301691.1 or ECH30_RS0113785) | -
ITPcytidine 5-phosphotransferase | Cytidine + ITP(3-) => CMP + H+ + IDP(3-) | cytosol | 2.7.4.14 | (ECH30_RS0107285 or WP_000125016.1) or (ECH30_RS0121045 or WP_000808390.1) | -
Nucleoside-Diphosphate Kinase (ATP:IDP) | ATP + IDP(3-) <=> ADP + ITP(3-) | cytosol | 2.7.4.6 | ECH30_RS0122505 or WP_000963837.1 | -